One subsystem of KBase model GCF_000759475.1, a genome-scale metabolic model of Pantoea rwandensis: 5 reactions and 8 genes.
The model file names no subsystems; reactions are grouped by the subsystem or pathway that their identifiers have in BiGG, VMH, KEGG or MetaCyc, so a group may be only a fragment of its pathway.

1. 3-Oxopropanoate:NAD+ oxidoreductase (decarboxylating, CoA-acetylating), EC 1.2.1.18, 1.2.1.27
   NAD + CoA + 3-Oxopropanoate <-> NADH + CO2 + Acetyl-CoA  (cytosol)
   Genes: LH22_RS03620
   KEGG R00705

2. 3-Hydroxypropionyl-CoA hydro-lyase, EC 4.2.1.116, 4.2.1.17
   3-Hydroxypropanoyl-CoA <-> H2O + Acrylyl-CoA  (cytosol)
   Genes: LH22_RS01245 and LH22_RS08495
   KEGG R03045

3. L-aspartate 1-carboxy-lyase (beta-alanine-forming), EC 4.1.1.11, 4.1.1.15
   L-Aspartate + H+ -> CO2 + beta-Alanine  (cytosol)
   Genes: LH22_RS18110
   KEGG R00489

4. 3-aminopropanal:NAD+ oxidoreductase, EC 1.2.1.-, 1.2.1.19, 1.2.1.3
   NADH + 2 H+ + beta-Alanine <-> H2O + NAD + 3-Aminopropanal  (cytosol)
   Genes: LH22_RS14005 and LH22_RS09980 and LH22_RS17115
   KEGG R00904

5. (R)-Pantoate:beta-alanine ligase (AMP-forming), EC 6.3.2.1
   ATP + beta-Alanine + Pantoate -> PPi + AMP + 2 H+ + PAN  (cytosol)
   Genes: LH22_RS18105
   KEGG R02473

Subsystem: beta-Alanine metabolism